SRR9206141.asm1 (Gibbons-Lab/2021_microbiome_course_data): Nitrogen metabolism
Organism: an organism or community that the file does not name
14 reactions and 11 genes.
The model file names no subsystems; reactions are grouped by the subsystem or pathway that their identifiers have in BiGG, VMH, KEGG or MetaCyc, so a group may be only a fragment of its pathway.

- Agmatine + H2O → N-Carbamoylputrescine + Ammonium in the cytosol. Agmatine deaminase (EC 3.5.3.12), encoded by k141_12_10. Rhea 18037, 18038; KEGG R01416; MetaNetX MNXR95529.
- N-Carbamoylputrescine + 2 H2O + H+ → Bicarbonate + Ammonium + Putrescine in the cytosol. N-carbamoylputrescine amidohydrolase, encoded by k141_12_9. MetaNetX MNXR96483.
- Allantoin + H2O → Allantoate + H+ in the cytosol. Allantoinase (EC 3.5.2.5), encoded by k141_129_4 or k141_71_51. Rhea 30819, 30820; MetaNetX MNXR95769.
- CO2 + 5,10-Methylenetetrahydrofolate + NADH + Ammonium → Glycine + NAD+ + 5,6,7,8-Tetrahydrofolate in the cytosol. Glycine cleavage system, cytosol (EC 1.4.4.2, 1.8.1.4, 2.1.2.10), encoded by k141_85_41. Rhea 27758, 27759; KEGG R01221; MetaNetX MNXR100330.
- H+ + NADH + 2 Nitric oxide → H2O + Nitrous oxide + NAD+ in the cytosol. NADH:flavorubredoxin oxidoreductase (EC 1.7.1.14), encoded by k141_33_60. Rhea 29607, 29608; KEGG R02492; MetaNetX MNXR101954.
- H+ + Nitrous oxide + NADH → H2O + Nitrogen + NAD+ in the cytosol. Nitrous oxide reductase (nadh) (EC 1.7.99.6), encoded by k141_23_78. MetaNetX MNXR101796.
- 5 H+ + 3 NADPH + Nitrite → 2 H2O + 3 NADP+ + Ammonium in the cytosol. Nitrite Reductase (NADPH) (EC 1.7.1.4), encoded by k141_24_27. Rhea 24632, 24633; KEGG R00789; MetaNetX MNXR102063.
- 2 H+ [periplasm] + Nitrite [periplasm] + 3 Ubiquinol-8 [cytosol] → 2 H2O [periplasm] + Ammonium [periplasm] + 3 Ubiquinone-8 [cytosol]. Nitrite Reductase (Ubiquinole-8, periplasm), encoded by k141_77_71. Rhea 29155, 29156; MetaNetX MNXR102064.
- 2 H+ [periplasm] + 3 Menaquinol 8 [cytosol] + Nitrite [periplasm] → 2 H2O [periplasm] + 3 Menaquinone 8 [cytosol] + Ammonium [periplasm]. Nitrite Reductase (Menaquinole-8, periplasm), encoded by k141_77_71. Rhea 29163, 29164; MetaNetX MNXR102065.
- 4 H+ + 3 NADH + Nitrite → H2O + 3 NAD+ + Ammonium hydroxide in the cytosol. Nitrite reductase (NADH), encoded by k141_24_27. MetaNetX MNXR102068.
- 4 H+ + 3 NADPH + Nitrite → H2O + 3 NADP+ + Ammonium hydroxide in the cytosol. Nitrite reductase (NADPH) (EC 1.7.1.4), encoded by k141_24_27. MetaNetX MNXR102069.
- H2O + 2 H+ + (-)-Ureidoglycolate → CO2 + Glyoxylate + 2 Ammonium in the cytosol. Ureidoglycolate hydrolase (EC 3.5.1.116, 3.5.3.19), no gene assigned. Rhea 19809, 19810; KEGG R00469; MetaNetX MNXR105091.
- L-Glutamate + H2O + NAD+ ⇌ 2-Oxoglutarate + 2 H+ + NADH + Ammonia in the cytosol. Glutamate dehydrogenase (NAD) (EC 1.4.1.2, 1.4.1.3, 1.4.1.4), encoded by k141_112_94. Rhea 15133, 15134; KEGG R00243; MetaNetX MNXR100085.
- 2-Oxoglutarate + 2 Reduced ferredoxin + L-Glutamine + 2 H+ → 2 Oxidized ferredoxin + 2 L-Glutamate in the cytosol. L-glutamate ferredoxin oxidoreductase (EC 1.4.7.1), encoded by k141_138_60. KEGG R00021; MetaNetX MNXR100245.

Genes: k141_12_10, k141_129_4, k141_71_51, k141_12_9, k141_112_94, k141_138_60, k141_85_41, k141_23_78, k141_33_60, k141_24_27, k141_77_71